618.3 (emmamglass/ProbioticsAndWomensHealth): Chlorocyclohexane and chlorobenzene degradation
Organism: Serratia odorifera
11 reactions and 12 genes.
The model file names no subsystems; reactions are grouped by the subsystem or pathway that their identifiers have in BiGG, VMH, KEGG or MetaCyc, so a group may be only a fragment of its pathway.
Gene identifiers with a prefix, such as sbh:SBI_04223, appear to be sequence matches in KEGG and can belong to other species.

- Chloroacetic acid + H2O <-> Cl- + Glycolate + H+ in the cytosol. Chloroacetic acid halidohydrolase (EC 3.8.1.2, 3.8.1.3), encoded by sbh:SBI_04223 or sof:NCTC11214_04456 or sof:NCTC11214_04587.
- 2,4,5-Trichloro-2,5-cyclohexadiene-1-ol + H2O <-> 2,5-Dichloro-2,5-cyclohexadiene-1,4-diol + H+ + Cl- in the cytosol. LINB2-RXN (EC 3.8.1.5), encoded by dia:Dtpsy_1592 or pko:PKOR_18930 or sof:NCTC11214_01991.
- 1,3,4,6-Tetrachloro-1,4-cyclohexadiene + H2O <-> H+ + Cl- + 2,4,5-Trichloro-2,5-cyclohexadiene-1-ol in the cytosol. 1,3,4,6-Tetrachloro-1,4-cyclohexadiene chlorohydrolase (EC 3.8.1.5), encoded by dia:Dtpsy_1592 or pko:PKOR_18930 or sof:NCTC11214_01991.
- beta-BHC + H2O <-> beta-2,3,4,5,6-Pentachlorocyclohexanol + H+ + Cl- in the cytosol. beta-hexachlorocyclohexane halidohydrolase (EC 3.8.1.5), encoded by dia:Dtpsy_1592 or pko:PKOR_18930 or sof:NCTC11214_01991.
- H2O + beta-2,3,4,5,6-Pentachlorocyclohexanol <-> beta-2,3,5,6-Tetrachloro-1,4-cyclohexanediol + H+ + Cl- in the cytosol. beta-2,3,4,5,6-Pentachlorocyclohexanol halidohydrolase (EC 3.8.1.5), encoded by dia:Dtpsy_1592 or pko:PKOR_18930 or sof:NCTC11214_01991.
- trans-4-Carboxymethylenebut-2-en-4-olide + H2O <-> Maleylacetate + H+ in the cytosol. 4-carboxymethylenebut-2-en-4-olide lactonohydrolase (EC 3.1.1.45), encoded by lbq:CKQ53_11120 or sof:NCTC11214_02039 or dpg:DESPIGER_0862 or llu:AKJ09_01258.
- 4-Carboxymethylenebut-2-en-4-olide + H2O <-> H+ + Maleylacetate in the cytosol. 4-Carboxymethylenebut-2-en-4-olide lactonohydrolase (EC 3.1.1.45), encoded by lbq:CKQ53_11120 or sof:NCTC11214_02039 or dpg:DESPIGER_0862 or llu:AKJ09_01258.
- 2,5-Dichloro-carboxymethylenebut-2-en-4-olide + H2O -> 2,5-Dichloro-4-oxohex-2-enedioate + H+ in the cytosol. 4-carboxymethylenebut-2-en-4-olide lactonohydrolase (EC 3.1.1.45), encoded by lbq:CKQ53_11120 or sof:NCTC11214_02039 or dpg:DESPIGER_0862 or llu:AKJ09_01258.
- 2,3,5-Trichlorodienelactone + H2O -> 2,3,5-Trichloromaleylacetate + H+ in the cytosol. 2,3,5-trichlorodienelactone lactonohydrolase (EC 3.1.1.45), encoded by lbq:CKQ53_11120 or sof:NCTC11214_02039 or dpg:DESPIGER_0862 or llu:AKJ09_01258.
- Protoanemonin + H2O <-> cis-Acetylacrylate + H+ in the cytosol. Protoanemonin lactonohydrolase (EC 3.1.1.45), encoded by lbq:CKQ53_11120 or sof:NCTC11214_02039 or dpg:DESPIGER_0862 or llu:AKJ09_01258.
- 4-Chlorocatechol + O2 -> 5-Chloro-2-hydroxymuconic semialdehyde + H+ in the cytosol. rxn03706 (EC 1.13.11.2), encoded by rxy:Rxyl_1327 or rub:GBA63_02150.

Genes: sbh:SBI_04223, sof:NCTC11214_04456, sof:NCTC11214_04587, lbq:CKQ53_11120, sof:NCTC11214_02039, dpg:DESPIGER_0862, llu:AKJ09_01258, rxy:Rxyl_1327, rub:GBA63_02150, dia:Dtpsy_1592, pko:PKOR_18930, sof:NCTC11214_01991